Caenorhabditis_elegans_metabolic_network_model_iCEL1273 (ImNotaGit/MTA): Histone modification
Organism: Caenorhabditis elegans
11 reactions and 33 genes.

1. S-adenosyl-L-methionine:histone-L-lysine N6-methyltransferase (RC03875)
   S-Adenosyl-L-methionine + Histone-L-Lysine => Histone N6-methyl-L-lysine + S-Adenosyl-L-homocysteine + H+  (cytosol)
   Genes: (set-16 or lin-59 or (met-1 or set-12) or set-2 or met-2 or set-11 or mes-2 or set-23 or (dot-1.1 or dot-1.2 or dot-1.3 or dot-1.4 or dot-1.5) or set-4 or set-1) or (set-13 or set-15 or set-21 or set-32 or set-33 or set-6)

2. S-adenosyl-L-methionine:histone-L-lysine N6-methyltransferase (acting on monomethylated residues) (RC04866)
   Histone N6-methyl-L-lysine + S-Adenosyl-L-methionine => Histone N6,N6-dimethyl-L-lysine + S-Adenosyl-L-homocysteine + H+  (cytosol)
   Genes: (set-16 or lin-59 or (met-1 or set-12) or set-2 or met-2 or set-11 or mes-2 or set-23 or (dot-1.1 or dot-1.2 or dot-1.3 or dot-1.4 or dot-1.5) or set-4 or set-1) or (set-13 or set-15 or set-21 or set-32 or set-33 or set-6)

3. S-adenosyl-L-methionine:histone-L-lysine N6-methyltransferase (acting on dimethylated residues) (RC04867)
   Histone N6,N6-dimethyl-L-lysine + S-Adenosyl-L-methionine => Histone N6,N6,N6-trimethyl-L-lysine + S-Adenosyl-L-homocysteine + H+  (cytosol)
   Genes: (set-16 or lin-59 or (met-1 or set-12) or set-2 or met-2 or set-11 or mes-2 or set-23 or (dot-1.1 or dot-1.2 or dot-1.3 or dot-1.4 or dot-1.5) or set-4 or set-1) or (set-13 or set-15 or set-21 or set-32 or set-33 or set-6)

4. protein-N6,N6-dimethyl-L-lysine,2-oxoglutarate:oxygen oxidoreductase (RC09510)
   Histone N6,N6-dimethyl-L-lysine + 2-Oxoglutarate + O2 => Histone N6-methyl-L-lysine + Succinate + Formaldehyde + CO2  (cytosol)
   Genes: jhdm-1

5. protein-N6-methyl-L-lysine,2-oxoglutarate:oxygen oxidoreductase (RC09511)
   Histone N6-methyl-L-lysine + 2-Oxoglutarate + O2 => Histone-L-Lysine + Succinate + Formaldehyde + CO2  (cytosol)
   Genes: jhdm-1

6. Acetyl-CoA:histone acetyltransferase (RC03552)
   Acetyl-CoA + Histone-L-Lysine <=> CoA + Histone N6-acetyl-L-lysine + H+  (cytosol)
   Genes: ((C49F5.5 or cbp-1) or lsy-12 or mys-1 or oga-1 or hat-1 or elpc-3 or mys-2 or pcaf-1) or mys-4

Boundary reactions, cytosol, leaves the system: Histone N6-methyl-L-lysine; Histone N6,N6-dimethyl-L-lysine; Histone N6,N6,N6-trimethyl-L-lysine; Histone N6-acetyl-L-lysine; Histone-L-Lysine.

Genes: set-16, lin-59, met-1, set-12, set-2, met-2, set-11, mes-2, set-23, dot-1.1, dot-1.2, dot-1.3, dot-1.4, dot-1.5, set-4, set-1, set-13, set-15, set-21, set-32, set-33, set-6, C49F5.5, cbp-1, lsy-12, mys-1, oga-1, hat-1, elpc-3, mys-2, pcaf-1, mys-4, jhdm-1